Pseudomonas putida KT2440 (brsynth/rptools): seed:Leucine Degradation and HMG-CoA Metabolism/Leucine to IsovalerylCoA
Organism: Pseudomonas putida KT2440
7 reactions and 7 genes.

- H(+) + FAD + 3-methylbutanoyl-CoA → FADH2 + 3-methylbut-2-enoyl-CoA in the cytoplasm. R1A70A7FC (EC 1.3.8.4, 1.3.8.7, 1.3.99.10), encoded by Q88FM5_PSEPK.
- ATP + 3-methylbut-2-enoyl-CoA + hydrogencarbonate → H(+) + ADP + phosphate + 3-Methylglutaconyl-CoA in the cytoplasm. RFBA6AFD0 (EC 6.4.1.4), no gene assigned.
- H2O + 3-Methylglutaconyl-CoA → (S)-3-hydroxy-3-methylglutaryl-CoA in the cytoplasm. R7DBC9875 (EC 4.2.1.18), no gene assigned.
- (S)-3-hydroxy-3-methylglutaryl-CoA → acetoacetate + acetyl-CoA in the cytoplasm. RD082C506 (EC 4.1.3.4), encoded by Q88H25_PSEPK.
- acetoacetate + succinyl-CoA → acetoacetyl-CoA + succinate in the cytoplasm. R1DB58FAD (EC 2.8.3.5), encoded by Q88I78_PSEPK and Q88I79_PSEPK.
- L-leucine + 2-oxoglutarate ⇌ 4-methyl-2-oxopentanoate + L-glutamate in the cytoplasm. R39997F27 (EC 2.6.1.42, 2.6.1.6, 2.6.1.67), encoded by Q88H54_PSEPK.
- (R)-dihydrolipoamide + NAD(+) ⇌ H(+) + NADH + (R)-lipoamide in the cytoplasm. RF10CB6AE (EC 1.8.1.4), encoded by Q88C17_PSEPK or Q88FB1_PSEPK.

Genes: Q88FM5_PSEPK, Q88I78_PSEPK, Q88I79_PSEPK, Q88H54_PSEPK, Q88H25_PSEPK, Q88C17_PSEPK, Q88FB1_PSEPK